Steroid biosynthesis in Lactiplantibacillus plantarum
Subsystem of Lactobacillus plantarum strain TISTR875 (Tjmoutinho/Lactobacillus), a genome-scale metabolic model of Lactiplantibacillus plantarum. It holds 4 reactions and 1 gene.
The model file names no subsystems; reactions are grouped by the subsystem or pathway that their identifiers have in BiGG, VMH, KEGG or MetaCyc, so a group may be only a fragment of its pathway.

1. rxn07312, EC 2.1.1.41
   S-Adenosyl-L-methionine + Cycloartenol <=> S-Adenosyl-homocysteine + H+ + 24-Methylenecycloartanol  (cytosol)
   Genes: 1590_._348_._peg_._1629

2. S-Adenosyl-L-methionine:zymosterol C-methyltransferase, EC 2.1.1.41
   S-Adenosyl-L-methionine + Zymosterol <=> S-Adenosyl-homocysteine + H+ + Fecosterol  (cytosol)
   Genes: 1590_._348_._peg_._1629

3. (S)-2,3-Epoxysqualene mutase (cyclizing, lanosterol-forming), EC 5.4.99.7
   Lanosterol => Squalene 2,3-oxide  (cytosol)

4. squalene,NADPH:oxygen oxidoreductase (2,3-epoxidizing), EC 1.14.13.132, 1.14.99.7
   H2O + NADP + Squalene 2,3-oxide => NADPH + O2 + H+ + Supraene  (cytosol)